One subsystem of L_lactis_310 (DriesClose/Validation-PaRMMoSaHN), a genome-scale metabolic model of an organism or community that the file does not name: 5 reactions and 4 genes.

reaction | equation | compartment | EC | gene rule | PMID
ATP:AMP phosphotransferase | H+ + ATP + AMP <=> 2 ADP | cytosol | 2.7.4.3 | MAHDIM_11880 | -
IMP:L-aspartate ligase (GDP-forming) | GTP + L-Aspartate + IMP => Phosphate + 2 H+ + GDP + Adenylosuccinate | cytosol | 6.3.4.4 | MAHDIM_11255 | -
N6-(1,2-dicarboxyethyl)AMP AMP-lyase (fumarate-forming) | Adenylosuccinate <=> AMP + Fumarate | cytosol | 4.3.2.2 | MAHDIM_09255 | -
1-(5'-Phosphoribosyl)-5-amino-4-(N-succinocarboxamide)-imidazole AMP-lyase | SAICAR <=> H+ + Fumarate + AICAR | cytosol | 4.3.2.2 | MAHDIM_09255 | -
ATP:dAMP phosphotransferase | H+ + ATP + dAMP <=> ADP + dADP | cytosol | 2.7.4.3 | MAHDIM_11015 or MAHDIM_11880 | -

Genes: MAHDIM_11880, MAHDIM_09255, MAHDIM_11255, MAHDIM_11015

Subsystem: adenosine ribonucleotides de novo biosynthesis